MetaCyc:tetrahydrofolate biosynthesis II in an organism or community that the file does not name
Subsystem of Model Exported from COBRA Toolbox (emilpaulitz/PCM), a genome-scale metabolic model of an organism or community that the file does not name. It holds 5 reactions and 6 genes.

reaction | equation | compartment | EC | gene rule | PMID
chorismate:L-glutamine aminotransferase; 2.6.1.85 | Glutamine + H+, proton + Chorismate + 10.8698 prot_G00433 => Glutamate + 4-Amino-4-deoxychorismate | chloroplast | 2.6.1.85 | ATCol_0_2G33890 | -
4-amino-4-deoxychorismate pyruvate-lyase; 4.1.3.38 | 4-Amino-4-deoxychorismate + 1.53235 prot_A0A1I9LMN9 + 0.592114 prot_G00112 + 1.62407 prot_P32069 => Pyruvate + H+, proton + 4-Aminobenzoate; p-ABA | chloroplast | 4.1.3.38 | ATCol_0_1G32450 and At2g29690 and At3g55870 | -
4-amino-4-deoxychorismate pyruvate-lyase; 4.1.3.38 | 4-Amino-4-deoxychorismate + 0.592114 prot_G00112 + 1.54256 prot_P32068 + 1.62407 prot_P32069 => Pyruvate + H+, proton + 4-Aminobenzoate; p-ABA | chloroplast | 4.1.3.38 | ATCol_0_1G32450 and At2g29690 and At5g05730 | -
4-amino-4-deoxychorismate pyruvate-lyase; 4.1.3.38 | 4-Amino-4-deoxychorismate + 1.65191 prot_A0A1I9LMN9 + 0.636535 prot_G01216 + 1.75079 prot_P32069 => Pyruvate + H+, proton + 4-Aminobenzoate; p-ABA | chloroplast | 4.1.3.38 | ATCol_0_5G55140 and At2g29690 and At3g55870 | -
4-amino-4-deoxychorismate pyruvate-lyase; 4.1.3.38 | 4-Amino-4-deoxychorismate + 0.636535 prot_G01216 + 1.66292 prot_P32068 + 1.75079 prot_P32069 => Pyruvate + H+, proton + 4-Aminobenzoate; p-ABA | chloroplast | 4.1.3.38 | ATCol_0_5G55140 and At2g29690 and At5g05730 | -

Genes: ATCol_0_2G33890, ATCol_0_1G32450, At2g29690, At3g55870, At5g05730, ATCol_0_5G55140